modelPP_COL (edkerk/pcSecYeastSpecies): Reactions with no subsystem (part 80 of 117)
Organism: Komagataella phaffii GS115
18080 reactions and 849 genes.

reaction | equation | compartment | EC | gene rule | PMID
r_PAS_chr1-4_0496_peptide_translation | 1982 H2O + 991 ATP + 991 GTP + 17 L-Tyrosyl-tRNA(Tyr) + 26 L-Alanyl-tRNA(Ala) + 20 L-Arginyl-tRNA(Arg) + 32 L-Asparaginyl-tRNA(Asn) + 4 L-Cysteinyl-tRNA(Cys) + 26 L-Glutaminyl-tRNA(Gln) + 31 Glycyl-tRNA(Gly) + 6 L-Histidyl-tRNA(His) + 26 L-Isoleucyl-tRNA(Ile) + 55 L-Leucyl-tRNA(Leu) + 33 L-Lysine-tRNA (Lys) + 6 L-Methionyl-tRNA (Met) + 25 L-Phenylalanyl-tRNA(Phe) + 21 L-Prolyl-tRNA(Pro) + 41 L-Seryl-tRNA(Ser) + 22 L-Threonyl-tRNA(Thr) + 6 L-Tryptophanyl-tRNA(Trp) + 33 L-Valyl-tRNA(Val) + 23 L-Aspartyl-tRNA(Asp) + 42 L-Glutamyl-tRNA(Glu) -> 1982 H+ + 1982 Phosphate + 991 ADP + 991 GDP + 17 tRNA(Tyr) + 26 tRNA(Ala) + 20 tRNA(Arg) + 32 tRNA(Asn) + 4 tRNA(Cys) + 26 tRNA(Gln) + 31 tRNA(Gly) + 6 tRNA(His) + 26 tRNA(Ile) + 55 tRNA(Leu) + 33 tRNA(Lys) + 6 tRNA(Met) + 25 tRNA(Phe) + 21 tRNA(Pro) + 41 tRNA(Ser) + 22 tRNA(Thr) + 6 tRNA(Trp) + 33 tRNA(Val) + 23 tRNA(Asp) + 42 tRNA (Glu) + PAS_chr1-4_0496_peptide | cytoplasm | - | - | -
r_PAS_chr1-4_0514_peptide_translation | 3050 H2O + 1525 ATP + 1525 GTP + 26 L-Tyrosyl-tRNA(Tyr) + 43 L-Alanyl-tRNA(Ala) + 34 L-Arginyl-tRNA(Arg) + 51 L-Asparaginyl-tRNA(Asn) + 5 L-Cysteinyl-tRNA(Cys) + 46 L-Glutaminyl-tRNA(Gln) + 35 Glycyl-tRNA(Gly) + 14 L-Histidyl-tRNA(His) + 46 L-Isoleucyl-tRNA(Ile) + 68 L-Leucyl-tRNA(Leu) + 65 L-Lysine-tRNA (Lys) + 10 L-Methionyl-tRNA (Met) + 37 L-Phenylalanyl-tRNA(Phe) + 26 L-Prolyl-tRNA(Pro) + 58 L-Seryl-tRNA(Ser) + 39 L-Threonyl-tRNA(Thr) + 15 L-Tryptophanyl-tRNA(Trp) + 40 L-Valyl-tRNA(Val) + 51 L-Aspartyl-tRNA(Asp) + 53 L-Glutamyl-tRNA(Glu) -> 3050 H+ + 3050 Phosphate + 1525 ADP + 1525 GDP + 26 tRNA(Tyr) + 43 tRNA(Ala) + 34 tRNA(Arg) + 51 tRNA(Asn) + 5 tRNA(Cys) + 46 tRNA(Gln) + 35 tRNA(Gly) + 14 tRNA(His) + 46 tRNA(Ile) + 68 tRNA(Leu) + 65 tRNA(Lys) + 10 tRNA(Met) + 37 tRNA(Phe) + 26 tRNA(Pro) + 58 tRNA(Ser) + 39 tRNA(Thr) + 15 tRNA(Trp) + 40 tRNA(Val) + 51 tRNA(Asp) + 53 tRNA (Glu) + PAS_chr1-4_0514_peptide | cytoplasm | - | - | -
r_PAS_chr1-4_0519_peptide_translation | 2042 H2O + 1021 ATP + 1021 GTP + 19 L-Tyrosyl-tRNA(Tyr) + 35 L-Alanyl-tRNA(Ala) + 26 L-Arginyl-tRNA(Arg) + 39 L-Asparaginyl-tRNA(Asn) + 5 L-Cysteinyl-tRNA(Cys) + 25 L-Glutaminyl-tRNA(Gln) + 10 Glycyl-tRNA(Gly) + 12 L-Histidyl-tRNA(His) + 17 L-Isoleucyl-tRNA(Ile) + 37 L-Leucyl-tRNA(Leu) + 46 L-Lysine-tRNA (Lys) + 9 L-Methionyl-tRNA (Met) + 18 L-Phenylalanyl-tRNA(Phe) + 21 L-Prolyl-tRNA(Pro) + 44 L-Seryl-tRNA(Ser) + 23 L-Threonyl-tRNA(Thr) + 5 L-Tryptophanyl-tRNA(Trp) + 15 L-Valyl-tRNA(Val) + 39 L-Aspartyl-tRNA(Asp) + 65 L-Glutamyl-tRNA(Glu) -> 2042 H+ + 2042 Phosphate + 1021 ADP + 1021 GDP + 19 tRNA(Tyr) + 35 tRNA(Ala) + 26 tRNA(Arg) + 39 tRNA(Asn) + 5 tRNA(Cys) + 25 tRNA(Gln) + 10 tRNA(Gly) + 12 tRNA(His) + 17 tRNA(Ile) + 37 tRNA(Leu) + 46 tRNA(Lys) + 9 tRNA(Met) + 18 tRNA(Phe) + 21 tRNA(Pro) + 44 tRNA(Ser) + 23 tRNA(Thr) + 5 tRNA(Trp) + 15 tRNA(Val) + 39 tRNA(Asp) + 65 tRNA (Glu) + PAS_chr1-4_0519_peptide | cytoplasm | - | - | -
r_PAS_chr1-4_0524_peptide_translation | 1910 H2O + 955 ATP + 955 GTP + 16 L-Tyrosyl-tRNA(Tyr) + 26 L-Alanyl-tRNA(Ala) + 12 L-Arginyl-tRNA(Arg) + 25 L-Asparaginyl-tRNA(Asn) + 9 L-Cysteinyl-tRNA(Cys) + 18 L-Glutaminyl-tRNA(Gln) + 31 Glycyl-tRNA(Gly) + 17 L-Histidyl-tRNA(His) + 31 L-Isoleucyl-tRNA(Ile) + 47 L-Leucyl-tRNA(Leu) + 32 L-Lysine-tRNA (Lys) + 7 L-Methionyl-tRNA (Met) + 23 L-Phenylalanyl-tRNA(Phe) + 16 L-Prolyl-tRNA(Pro) + 36 L-Seryl-tRNA(Ser) + 35 L-Threonyl-tRNA(Thr) + 6 L-Tryptophanyl-tRNA(Trp) + 29 L-Valyl-tRNA(Val) + 28 L-Aspartyl-tRNA(Asp) + 33 L-Glutamyl-tRNA(Glu) -> 1910 H+ + 1910 Phosphate + 955 ADP + 955 GDP + 16 tRNA(Tyr) + 26 tRNA(Ala) + 12 tRNA(Arg) + 25 tRNA(Asn) + 9 tRNA(Cys) + 18 tRNA(Gln) + 31 tRNA(Gly) + 17 tRNA(His) + 31 tRNA(Ile) + 47 tRNA(Leu) + 32 tRNA(Lys) + 7 tRNA(Met) + 23 tRNA(Phe) + 16 tRNA(Pro) + 36 tRNA(Ser) + 35 tRNA(Thr) + 6 tRNA(Trp) + 29 tRNA(Val) + 28 tRNA(Asp) + 33 tRNA (Glu) + PAS_chr1-4_0524_peptide | cytoplasm | - | - | -
r_PAS_chr1-4_0534_peptide_translation | 3526 H2O + 1763 ATP + 1763 GTP + 26 L-Tyrosyl-tRNA(Tyr) + 48 L-Alanyl-tRNA(Ala) + 32 L-Arginyl-tRNA(Arg) + 38 L-Asparaginyl-tRNA(Asn) + 11 L-Cysteinyl-tRNA(Cys) + 24 L-Glutaminyl-tRNA(Gln) + 58 Glycyl-tRNA(Gly) + 19 L-Histidyl-tRNA(His) + 55 L-Isoleucyl-tRNA(Ile) + 76 L-Leucyl-tRNA(Leu) + 76 L-Lysine-tRNA (Lys) + 26 L-Methionyl-tRNA (Met) + 34 L-Phenylalanyl-tRNA(Phe) + 49 L-Prolyl-tRNA(Pro) + 59 L-Seryl-tRNA(Ser) + 49 L-Threonyl-tRNA(Thr) + 20 L-Tryptophanyl-tRNA(Trp) + 63 L-Valyl-tRNA(Val) + 61 L-Aspartyl-tRNA(Asp) + 57 L-Glutamyl-tRNA(Glu) -> 3526 H+ + 3526 Phosphate + 1763 ADP + 1763 GDP + 26 tRNA(Tyr) + 48 tRNA(Ala) + 32 tRNA(Arg) + 38 tRNA(Asn) + 11 tRNA(Cys) + 24 tRNA(Gln) + 58 tRNA(Gly) + 19 tRNA(His) + 55 tRNA(Ile) + 76 tRNA(Leu) + 76 tRNA(Lys) + 26 tRNA(Met) + 34 tRNA(Phe) + 49 tRNA(Pro) + 59 tRNA(Ser) + 49 tRNA(Thr) + 20 tRNA(Trp) + 63 tRNA(Val) + 61 tRNA(Asp) + 57 tRNA (Glu) + PAS_chr1-4_0534_peptide | cytoplasm | - | - | -
r_PAS_chr1-4_0538_peptide_translation | 2818 H2O + 1409 ATP + 1409 GTP + 28 L-Tyrosyl-tRNA(Tyr) + 62 L-Alanyl-tRNA(Ala) + 31 L-Arginyl-tRNA(Arg) + 33 L-Asparaginyl-tRNA(Asn) + 9 L-Cysteinyl-tRNA(Cys) + 35 L-Glutaminyl-tRNA(Gln) + 48 Glycyl-tRNA(Gly) + 13 L-Histidyl-tRNA(His) + 48 L-Isoleucyl-tRNA(Ile) + 71 L-Leucyl-tRNA(Leu) + 51 L-Lysine-tRNA (Lys) + 14 L-Methionyl-tRNA (Met) + 32 L-Phenylalanyl-tRNA(Phe) + 15 L-Prolyl-tRNA(Pro) + 53 L-Seryl-tRNA(Ser) + 35 L-Threonyl-tRNA(Thr) + 8 L-Tryptophanyl-tRNA(Trp) + 40 L-Valyl-tRNA(Val) + 41 L-Aspartyl-tRNA(Asp) + 37 L-Glutamyl-tRNA(Glu) -> 2818 H+ + 2818 Phosphate + 1409 ADP + 1409 GDP + 28 tRNA(Tyr) + 62 tRNA(Ala) + 31 tRNA(Arg) + 33 tRNA(Asn) + 9 tRNA(Cys) + 35 tRNA(Gln) + 48 tRNA(Gly) + 13 tRNA(His) + 48 tRNA(Ile) + 71 tRNA(Leu) + 51 tRNA(Lys) + 14 tRNA(Met) + 32 tRNA(Phe) + 15 tRNA(Pro) + 53 tRNA(Ser) + 35 tRNA(Thr) + 8 tRNA(Trp) + 40 tRNA(Val) + 41 tRNA(Asp) + 37 tRNA (Glu) + PAS_chr1-4_0538_peptide | cytoplasm | - | - | -
r_PAS_chr1-4_0545_peptide_translation | 1650 H2O + 825 ATP + 825 GTP + 16 L-Tyrosyl-tRNA(Tyr) + 31 L-Alanyl-tRNA(Ala) + 19 L-Arginyl-tRNA(Arg) + 26 L-Asparaginyl-tRNA(Asn) + 6 L-Cysteinyl-tRNA(Cys) + 18 L-Glutaminyl-tRNA(Gln) + 24 Glycyl-tRNA(Gly) + 4 L-Histidyl-tRNA(His) + 37 L-Isoleucyl-tRNA(Ile) + 35 L-Leucyl-tRNA(Leu) + 23 L-Lysine-tRNA (Lys) + 5 L-Methionyl-tRNA (Met) + 15 L-Phenylalanyl-tRNA(Phe) + 16 L-Prolyl-tRNA(Pro) + 31 L-Seryl-tRNA(Ser) + 27 L-Threonyl-tRNA(Thr) + 3 L-Tryptophanyl-tRNA(Trp) + 29 L-Valyl-tRNA(Val) + 33 L-Aspartyl-tRNA(Asp) + 14 L-Glutamyl-tRNA(Glu) -> 1650 H+ + 1650 Phosphate + 825 ADP + 825 GDP + 16 tRNA(Tyr) + 31 tRNA(Ala) + 19 tRNA(Arg) + 26 tRNA(Asn) + 6 tRNA(Cys) + 18 tRNA(Gln) + 24 tRNA(Gly) + 4 tRNA(His) + 37 tRNA(Ile) + 35 tRNA(Leu) + 23 tRNA(Lys) + 5 tRNA(Met) + 15 tRNA(Phe) + 16 tRNA(Pro) + 31 tRNA(Ser) + 27 tRNA(Thr) + 3 tRNA(Trp) + 29 tRNA(Val) + 33 tRNA(Asp) + 14 tRNA (Glu) + PAS_chr1-4_0545_peptide | cytoplasm | - | - | -
r_PAS_chr1-4_0551_peptide_translation | 5398 H2O + 2699 ATP + 2699 GTP + 33 L-Tyrosyl-tRNA(Tyr) + 98 L-Alanyl-tRNA(Ala) + 61 L-Arginyl-tRNA(Arg) + 67 L-Asparaginyl-tRNA(Asn) + 15 L-Cysteinyl-tRNA(Cys) + 53 L-Glutaminyl-tRNA(Gln) + 111 Glycyl-tRNA(Gly) + 21 L-Histidyl-tRNA(His) + 82 L-Isoleucyl-tRNA(Ile) + 132 L-Leucyl-tRNA(Leu) + 62 L-Lysine-tRNA (Lys) + 29 L-Methionyl-tRNA (Met) + 55 L-Phenylalanyl-tRNA(Phe) + 63 L-Prolyl-tRNA(Pro) + 126 L-Seryl-tRNA(Ser) + 62 L-Threonyl-tRNA(Thr) + 16 L-Tryptophanyl-tRNA(Trp) + 92 L-Valyl-tRNA(Val) + 85 L-Aspartyl-tRNA(Asp) + 86 L-Glutamyl-tRNA(Glu) -> 5398 H+ + 5398 Phosphate + 2699 ADP + 2699 GDP + 33 tRNA(Tyr) + 98 tRNA(Ala) + 61 tRNA(Arg) + 67 tRNA(Asn) + 15 tRNA(Cys) + 53 tRNA(Gln) + 111 tRNA(Gly) + 21 tRNA(His) + 82 tRNA(Ile) + 132 tRNA(Leu) + 62 tRNA(Lys) + 29 tRNA(Met) + 55 tRNA(Phe) + 63 tRNA(Pro) + 126 tRNA(Ser) + 62 tRNA(Thr) + 16 tRNA(Trp) + 92 tRNA(Val) + 85 tRNA(Asp) + 86 tRNA (Glu) + PAS_chr1-4_0551_peptide | cytoplasm | - | - | -
r_PAS_chr1-4_0558_peptide_translation | 1782 H2O + 891 ATP + 891 GTP + 19 L-Tyrosyl-tRNA(Tyr) + 19 L-Alanyl-tRNA(Ala) + 28 L-Arginyl-tRNA(Arg) + 20 L-Asparaginyl-tRNA(Asn) + 5 L-Cysteinyl-tRNA(Cys) + 15 L-Glutaminyl-tRNA(Gln) + 22 Glycyl-tRNA(Gly) + 12 L-Histidyl-tRNA(His) + 25 L-Isoleucyl-tRNA(Ile) + 35 L-Leucyl-tRNA(Leu) + 22 L-Lysine-tRNA (Lys) + 8 L-Methionyl-tRNA (Met) + 23 L-Phenylalanyl-tRNA(Phe) + 22 L-Prolyl-tRNA(Pro) + 34 L-Seryl-tRNA(Ser) + 34 L-Threonyl-tRNA(Thr) + 10 L-Tryptophanyl-tRNA(Trp) + 31 L-Valyl-tRNA(Val) + 29 L-Aspartyl-tRNA(Asp) + 32 L-Glutamyl-tRNA(Glu) -> 1782 H+ + 1782 Phosphate + 891 ADP + 891 GDP + 19 tRNA(Tyr) + 19 tRNA(Ala) + 28 tRNA(Arg) + 20 tRNA(Asn) + 5 tRNA(Cys) + 15 tRNA(Gln) + 22 tRNA(Gly) + 12 tRNA(His) + 25 tRNA(Ile) + 35 tRNA(Leu) + 22 tRNA(Lys) + 8 tRNA(Met) + 23 tRNA(Phe) + 22 tRNA(Pro) + 34 tRNA(Ser) + 34 tRNA(Thr) + 10 tRNA(Trp) + 31 tRNA(Val) + 29 tRNA(Asp) + 32 tRNA (Glu) + PAS_chr1-4_0558_peptide | cytoplasm | - | - | -
r_PAS_chr1-4_0561_peptide_translation | 1990 H2O + 995 ATP + 995 GTP + 19 L-Tyrosyl-tRNA(Tyr) + 36 L-Alanyl-tRNA(Ala) + 20 L-Arginyl-tRNA(Arg) + 18 L-Asparaginyl-tRNA(Asn) + 6 L-Cysteinyl-tRNA(Cys) + 22 L-Glutaminyl-tRNA(Gln) + 38 Glycyl-tRNA(Gly) + 9 L-Histidyl-tRNA(His) + 34 L-Isoleucyl-tRNA(Ile) + 53 L-Leucyl-tRNA(Leu) + 36 L-Lysine-tRNA (Lys) + 10 L-Methionyl-tRNA (Met) + 21 L-Phenylalanyl-tRNA(Phe) + 27 L-Prolyl-tRNA(Pro) + 24 L-Seryl-tRNA(Ser) + 26 L-Threonyl-tRNA(Thr) + 3 L-Tryptophanyl-tRNA(Trp) + 28 L-Valyl-tRNA(Val) + 28 L-Aspartyl-tRNA(Asp) + 39 L-Glutamyl-tRNA(Glu) -> 1990 H+ + 1990 Phosphate + 995 ADP + 995 GDP + 19 tRNA(Tyr) + 36 tRNA(Ala) + 20 tRNA(Arg) + 18 tRNA(Asn) + 6 tRNA(Cys) + 22 tRNA(Gln) + 38 tRNA(Gly) + 9 tRNA(His) + 34 tRNA(Ile) + 53 tRNA(Leu) + 36 tRNA(Lys) + 10 tRNA(Met) + 21 tRNA(Phe) + 27 tRNA(Pro) + 24 tRNA(Ser) + 26 tRNA(Thr) + 3 tRNA(Trp) + 28 tRNA(Val) + 28 tRNA(Asp) + 39 tRNA (Glu) + PAS_chr1-4_0561_peptide | cytoplasm | - | - | -
r_PAS_chr1-4_0566_peptide_translation | 1530 H2O + 765 ATP + 765 GTP + 17 L-Tyrosyl-tRNA(Tyr) + 15 L-Alanyl-tRNA(Ala) + 8 L-Arginyl-tRNA(Arg) + 24 L-Asparaginyl-tRNA(Asn) + 7 L-Cysteinyl-tRNA(Cys) + 14 L-Glutaminyl-tRNA(Gln) + 21 Glycyl-tRNA(Gly) + 18 L-Histidyl-tRNA(His) + 29 L-Isoleucyl-tRNA(Ile) + 42 L-Leucyl-tRNA(Leu) + 22 L-Lysine-tRNA (Lys) + 10 L-Methionyl-tRNA (Met) + 22 L-Phenylalanyl-tRNA(Phe) + 18 L-Prolyl-tRNA(Pro) + 33 L-Seryl-tRNA(Ser) + 20 L-Threonyl-tRNA(Thr) + 3 L-Tryptophanyl-tRNA(Trp) + 21 L-Valyl-tRNA(Val) + 17 L-Aspartyl-tRNA(Asp) + 21 L-Glutamyl-tRNA(Glu) -> 1530 H+ + 1530 Phosphate + 765 ADP + 765 GDP + 17 tRNA(Tyr) + 15 tRNA(Ala) + 8 tRNA(Arg) + 24 tRNA(Asn) + 7 tRNA(Cys) + 14 tRNA(Gln) + 21 tRNA(Gly) + 18 tRNA(His) + 29 tRNA(Ile) + 42 tRNA(Leu) + 22 tRNA(Lys) + 10 tRNA(Met) + 22 tRNA(Phe) + 18 tRNA(Pro) + 33 tRNA(Ser) + 20 tRNA(Thr) + 3 tRNA(Trp) + 21 tRNA(Val) + 17 tRNA(Asp) + 21 tRNA (Glu) + PAS_chr1-4_0566_peptide | cytoplasm | - | - | -
r_PAS_chr1-4_0570_peptide_translation | 2154 H2O + 1077 ATP + 1077 GTP + 25 L-Tyrosyl-tRNA(Tyr) + 32 L-Alanyl-tRNA(Ala) + 18 L-Arginyl-tRNA(Arg) + 16 L-Asparaginyl-tRNA(Asn) + 9 L-Cysteinyl-tRNA(Cys) + 13 L-Glutaminyl-tRNA(Gln) + 54 Glycyl-tRNA(Gly) + 3 L-Histidyl-tRNA(His) + 47 L-Isoleucyl-tRNA(Ile) + 42 L-Leucyl-tRNA(Leu) + 27 L-Lysine-tRNA (Lys) + 19 L-Methionyl-tRNA (Met) + 45 L-Phenylalanyl-tRNA(Phe) + 17 L-Prolyl-tRNA(Pro) + 42 L-Seryl-tRNA(Ser) + 31 L-Threonyl-tRNA(Thr) + 9 L-Tryptophanyl-tRNA(Trp) + 44 L-Valyl-tRNA(Val) + 24 L-Aspartyl-tRNA(Asp) + 21 L-Glutamyl-tRNA(Glu) -> 2154 H+ + 2154 Phosphate + 1077 ADP + 1077 GDP + 25 tRNA(Tyr) + 32 tRNA(Ala) + 18 tRNA(Arg) + 16 tRNA(Asn) + 9 tRNA(Cys) + 13 tRNA(Gln) + 54 tRNA(Gly) + 3 tRNA(His) + 47 tRNA(Ile) + 42 tRNA(Leu) + 27 tRNA(Lys) + 19 tRNA(Met) + 45 tRNA(Phe) + 17 tRNA(Pro) + 42 tRNA(Ser) + 31 tRNA(Thr) + 9 tRNA(Trp) + 44 tRNA(Val) + 24 tRNA(Asp) + 21 tRNA (Glu) + PAS_chr1-4_0570_peptide | cytoplasm | - | - | -
r_PAS_chr1-4_0575_peptide_translation | 366 H2O + 183 ATP + 183 GTP + 2 L-Tyrosyl-tRNA(Tyr) + 8 L-Alanyl-tRNA(Ala) + 4 L-Arginyl-tRNA(Arg) + 2 L-Asparaginyl-tRNA(Asn) + 3 L-Glutaminyl-tRNA(Gln) + 4 Glycyl-tRNA(Gly) + L-Histidyl-tRNA(His) + 6 L-Isoleucyl-tRNA(Ile) + 9 L-Leucyl-tRNA(Leu) + 9 L-Lysine-tRNA (Lys) + 2 L-Methionyl-tRNA (Met) + 6 L-Phenylalanyl-tRNA(Phe) + 7 L-Prolyl-tRNA(Pro) + 8 L-Seryl-tRNA(Ser) + 7 L-Threonyl-tRNA(Thr) + 6 L-Valyl-tRNA(Val) + L-Aspartyl-tRNA(Asp) + 6 L-Glutamyl-tRNA(Glu) -> 366 H+ + 366 Phosphate + 183 ADP + 183 GDP + 2 tRNA(Tyr) + 8 tRNA(Ala) + 4 tRNA(Arg) + 2 tRNA(Asn) + 3 tRNA(Gln) + 4 tRNA(Gly) + tRNA(His) + 6 tRNA(Ile) + 9 tRNA(Leu) + 9 tRNA(Lys) + 2 tRNA(Met) + 6 tRNA(Phe) + 7 tRNA(Pro) + 8 tRNA(Ser) + 7 tRNA(Thr) + 6 tRNA(Val) + tRNA(Asp) + 6 tRNA (Glu) + PAS_chr1-4_0575_peptide | cytoplasm | - | - | -
r_PAS_chr1-4_0579_peptide_translation | 1762 H2O + 881 ATP + 881 GTP + 19 L-Tyrosyl-tRNA(Tyr) + 20 L-Alanyl-tRNA(Ala) + 25 L-Arginyl-tRNA(Arg) + 18 L-Asparaginyl-tRNA(Asn) + 5 L-Cysteinyl-tRNA(Cys) + 11 L-Glutaminyl-tRNA(Gln) + 38 Glycyl-tRNA(Gly) + 10 L-Histidyl-tRNA(His) + 24 L-Isoleucyl-tRNA(Ile) + 46 L-Leucyl-tRNA(Leu) + 20 L-Lysine-tRNA (Lys) + 8 L-Methionyl-tRNA (Met) + 18 L-Phenylalanyl-tRNA(Phe) + 20 L-Prolyl-tRNA(Pro) + 30 L-Seryl-tRNA(Ser) + 33 L-Threonyl-tRNA(Thr) + 6 L-Tryptophanyl-tRNA(Trp) + 29 L-Valyl-tRNA(Val) + 33 L-Aspartyl-tRNA(Asp) + 27 L-Glutamyl-tRNA(Glu) -> 1762 H+ + 1762 Phosphate + 881 ADP + 881 GDP + 19 tRNA(Tyr) + 20 tRNA(Ala) + 25 tRNA(Arg) + 18 tRNA(Asn) + 5 tRNA(Cys) + 11 tRNA(Gln) + 38 tRNA(Gly) + 10 tRNA(His) + 24 tRNA(Ile) + 46 tRNA(Leu) + 20 tRNA(Lys) + 8 tRNA(Met) + 18 tRNA(Phe) + 20 tRNA(Pro) + 30 tRNA(Ser) + 33 tRNA(Thr) + 6 tRNA(Trp) + 29 tRNA(Val) + 33 tRNA(Asp) + 27 tRNA (Glu) + PAS_chr1-4_0579_peptide | cytoplasm | - | - | -
r_PAS_chr1-4_0593_peptide_translation | 1466 H2O + 733 ATP + 733 GTP + 12 L-Tyrosyl-tRNA(Tyr) + 37 L-Alanyl-tRNA(Ala) + 13 L-Arginyl-tRNA(Arg) + 13 L-Asparaginyl-tRNA(Asn) + 5 L-Cysteinyl-tRNA(Cys) + 9 L-Glutaminyl-tRNA(Gln) + 25 Glycyl-tRNA(Gly) + 4 L-Histidyl-tRNA(His) + 23 L-Isoleucyl-tRNA(Ile) + 31 L-Leucyl-tRNA(Leu) + 22 L-Lysine-tRNA (Lys) + 9 L-Methionyl-tRNA (Met) + 17 L-Phenylalanyl-tRNA(Phe) + 24 L-Prolyl-tRNA(Pro) + 29 L-Seryl-tRNA(Ser) + 19 L-Threonyl-tRNA(Thr) + L-Tryptophanyl-tRNA(Trp) + 27 L-Valyl-tRNA(Val) + 16 L-Aspartyl-tRNA(Asp) + 30 L-Glutamyl-tRNA(Glu) -> 1466 H+ + 1466 Phosphate + 733 ADP + 733 GDP + 12 tRNA(Tyr) + 37 tRNA(Ala) + 13 tRNA(Arg) + 13 tRNA(Asn) + 5 tRNA(Cys) + 9 tRNA(Gln) + 25 tRNA(Gly) + 4 tRNA(His) + 23 tRNA(Ile) + 31 tRNA(Leu) + 22 tRNA(Lys) + 9 tRNA(Met) + 17 tRNA(Phe) + 24 tRNA(Pro) + 29 tRNA(Ser) + 19 tRNA(Thr) + tRNA(Trp) + 27 tRNA(Val) + 16 tRNA(Asp) + 30 tRNA (Glu) + PAS_chr1-4_0593_peptide | cytoplasm | - | - | -
r_PAS_chr1-4_0598_peptide_translation | 2886 H2O + 1443 ATP + 1443 GTP + 24 L-Tyrosyl-tRNA(Tyr) + 43 L-Alanyl-tRNA(Ala) + 32 L-Arginyl-tRNA(Arg) + 38 L-Asparaginyl-tRNA(Asn) + 4 L-Cysteinyl-tRNA(Cys) + 18 L-Glutaminyl-tRNA(Gln) + 41 Glycyl-tRNA(Gly) + 14 L-Histidyl-tRNA(His) + 55 L-Isoleucyl-tRNA(Ile) + 55 L-Leucyl-tRNA(Leu) + 72 L-Lysine-tRNA (Lys) + 15 L-Methionyl-tRNA (Met) + 36 L-Phenylalanyl-tRNA(Phe) + 25 L-Prolyl-tRNA(Pro) + 35 L-Seryl-tRNA(Ser) + 40 L-Threonyl-tRNA(Thr) + 12 L-Tryptophanyl-tRNA(Trp) + 53 L-Valyl-tRNA(Val) + 60 L-Aspartyl-tRNA(Asp) + 49 L-Glutamyl-tRNA(Glu) -> 2886 H+ + 2886 Phosphate + 1443 ADP + 1443 GDP + 24 tRNA(Tyr) + 43 tRNA(Ala) + 32 tRNA(Arg) + 38 tRNA(Asn) + 4 tRNA(Cys) + 18 tRNA(Gln) + 41 tRNA(Gly) + 14 tRNA(His) + 55 tRNA(Ile) + 55 tRNA(Leu) + 72 tRNA(Lys) + 15 tRNA(Met) + 36 tRNA(Phe) + 25 tRNA(Pro) + 35 tRNA(Ser) + 40 tRNA(Thr) + 12 tRNA(Trp) + 53 tRNA(Val) + 60 tRNA(Asp) + 49 tRNA (Glu) + PAS_chr1-4_0598_peptide | cytoplasm | - | - | -
r_PAS_chr1-4_0601_peptide_translation | 2250 H2O + 1125 ATP + 1125 GTP + 25 L-Tyrosyl-tRNA(Tyr) + 48 L-Alanyl-tRNA(Ala) + 18 L-Arginyl-tRNA(Arg) + 26 L-Asparaginyl-tRNA(Asn) + 3 L-Cysteinyl-tRNA(Cys) + 11 L-Glutaminyl-tRNA(Gln) + 41 Glycyl-tRNA(Gly) + 5 L-Histidyl-tRNA(His) + 55 L-Isoleucyl-tRNA(Ile) + 47 L-Leucyl-tRNA(Leu) + 20 L-Lysine-tRNA (Lys) + 13 L-Methionyl-tRNA (Met) + 39 L-Phenylalanyl-tRNA(Phe) + 24 L-Prolyl-tRNA(Pro) + 39 L-Seryl-tRNA(Ser) + 39 L-Threonyl-tRNA(Thr) + 24 L-Tryptophanyl-tRNA(Trp) + 41 L-Valyl-tRNA(Val) + 19 L-Aspartyl-tRNA(Asp) + 25 L-Glutamyl-tRNA(Glu) -> 2250 H+ + 2250 Phosphate + 1125 ADP + 1125 GDP + 25 tRNA(Tyr) + 48 tRNA(Ala) + 18 tRNA(Arg) + 26 tRNA(Asn) + 3 tRNA(Cys) + 11 tRNA(Gln) + 41 tRNA(Gly) + 5 tRNA(His) + 55 tRNA(Ile) + 47 tRNA(Leu) + 20 tRNA(Lys) + 13 tRNA(Met) + 39 tRNA(Phe) + 24 tRNA(Pro) + 39 tRNA(Ser) + 39 tRNA(Thr) + 24 tRNA(Trp) + 41 tRNA(Val) + 19 tRNA(Asp) + 25 tRNA (Glu) + PAS_chr1-4_0601_peptide | cytoplasm | - | - | -
r_PAS_chr1-4_0604_peptide_translation | 1402 H2O + 701 ATP + 701 GTP + 11 L-Tyrosyl-tRNA(Tyr) + 36 L-Alanyl-tRNA(Ala) + 11 L-Arginyl-tRNA(Arg) + 15 L-Asparaginyl-tRNA(Asn) + L-Cysteinyl-tRNA(Cys) + 14 L-Glutaminyl-tRNA(Gln) + 28 Glycyl-tRNA(Gly) + 8 L-Histidyl-tRNA(His) + 17 L-Isoleucyl-tRNA(Ile) + 30 L-Leucyl-tRNA(Leu) + 25 L-Lysine-tRNA (Lys) + 4 L-Methionyl-tRNA (Met) + 17 L-Phenylalanyl-tRNA(Phe) + 16 L-Prolyl-tRNA(Pro) + 16 L-Seryl-tRNA(Ser) + 24 L-Threonyl-tRNA(Thr) + 5 L-Tryptophanyl-tRNA(Trp) + 36 L-Valyl-tRNA(Val) + 22 L-Aspartyl-tRNA(Asp) + 14 L-Glutamyl-tRNA(Glu) -> 1402 H+ + 1402 Phosphate + 701 ADP + 701 GDP + 11 tRNA(Tyr) + 36 tRNA(Ala) + 11 tRNA(Arg) + 15 tRNA(Asn) + tRNA(Cys) + 14 tRNA(Gln) + 28 tRNA(Gly) + 8 tRNA(His) + 17 tRNA(Ile) + 30 tRNA(Leu) + 25 tRNA(Lys) + 4 tRNA(Met) + 17 tRNA(Phe) + 16 tRNA(Pro) + 16 tRNA(Ser) + 24 tRNA(Thr) + 5 tRNA(Trp) + 36 tRNA(Val) + 22 tRNA(Asp) + 14 tRNA (Glu) + PAS_chr1-4_0604_peptide | cytoplasm | - | - | -
r_PAS_chr1-4_0608_peptide_translation | 1934 H2O + 967 ATP + 967 GTP + 16 L-Tyrosyl-tRNA(Tyr) + 35 L-Alanyl-tRNA(Ala) + 16 L-Arginyl-tRNA(Arg) + 13 L-Asparaginyl-tRNA(Asn) + 2 L-Cysteinyl-tRNA(Cys) + 16 L-Glutaminyl-tRNA(Gln) + 32 Glycyl-tRNA(Gly) + 8 L-Histidyl-tRNA(His) + 27 L-Isoleucyl-tRNA(Ile) + 49 L-Leucyl-tRNA(Leu) + 37 L-Lysine-tRNA (Lys) + 10 L-Methionyl-tRNA (Met) + 34 L-Phenylalanyl-tRNA(Phe) + 36 L-Prolyl-tRNA(Pro) + 35 L-Seryl-tRNA(Ser) + 22 L-Threonyl-tRNA(Thr) + 6 L-Tryptophanyl-tRNA(Trp) + 24 L-Valyl-tRNA(Val) + 27 L-Aspartyl-tRNA(Asp) + 38 L-Glutamyl-tRNA(Glu) -> 1934 H+ + 1934 Phosphate + 967 ADP + 967 GDP + 16 tRNA(Tyr) + 35 tRNA(Ala) + 16 tRNA(Arg) + 13 tRNA(Asn) + 2 tRNA(Cys) + 16 tRNA(Gln) + 32 tRNA(Gly) + 8 tRNA(His) + 27 tRNA(Ile) + 49 tRNA(Leu) + 37 tRNA(Lys) + 10 tRNA(Met) + 34 tRNA(Phe) + 36 tRNA(Pro) + 35 tRNA(Ser) + 22 tRNA(Thr) + 6 tRNA(Trp) + 24 tRNA(Val) + 27 tRNA(Asp) + 38 tRNA (Glu) + PAS_chr1-4_0608_peptide | cytoplasm | - | - | -
r_PAS_chr1-4_0615_peptide_translation | 1270 H2O + 635 ATP + 635 GTP + 12 L-Tyrosyl-tRNA(Tyr) + 37 L-Alanyl-tRNA(Ala) + 8 L-Arginyl-tRNA(Arg) + 7 L-Asparaginyl-tRNA(Asn) + 4 L-Cysteinyl-tRNA(Cys) + 9 L-Glutaminyl-tRNA(Gln) + 38 Glycyl-tRNA(Gly) + 2 L-Histidyl-tRNA(His) + 23 L-Isoleucyl-tRNA(Ile) + 35 L-Leucyl-tRNA(Leu) + 17 L-Lysine-tRNA (Lys) + 4 L-Methionyl-tRNA (Met) + 20 L-Phenylalanyl-tRNA(Phe) + 17 L-Prolyl-tRNA(Pro) + 27 L-Seryl-tRNA(Ser) + 23 L-Threonyl-tRNA(Thr) + 16 L-Valyl-tRNA(Val) + 6 L-Aspartyl-tRNA(Asp) + 12 L-Glutamyl-tRNA(Glu) -> 1270 H+ + 1270 Phosphate + 635 ADP + 635 GDP + 12 tRNA(Tyr) + 37 tRNA(Ala) + 8 tRNA(Arg) + 7 tRNA(Asn) + 4 tRNA(Cys) + 9 tRNA(Gln) + 38 tRNA(Gly) + 2 tRNA(His) + 23 tRNA(Ile) + 35 tRNA(Leu) + 17 tRNA(Lys) + 4 tRNA(Met) + 20 tRNA(Phe) + 17 tRNA(Pro) + 27 tRNA(Ser) + 23 tRNA(Thr) + 16 tRNA(Val) + 6 tRNA(Asp) + 12 tRNA (Glu) + PAS_chr1-4_0615_peptide | cytoplasm | - | - | -
r_PAS_chr1-4_0617_peptide_translation | 2434 H2O + 1217 ATP + 1217 GTP + 36 L-Tyrosyl-tRNA(Tyr) + 26 L-Alanyl-tRNA(Ala) + 29 L-Arginyl-tRNA(Arg) + 34 L-Asparaginyl-tRNA(Asn) + 6 L-Cysteinyl-tRNA(Cys) + 26 L-Glutaminyl-tRNA(Gln) + 47 Glycyl-tRNA(Gly) + 11 L-Histidyl-tRNA(His) + 29 L-Isoleucyl-tRNA(Ile) + 66 L-Leucyl-tRNA(Leu) + 35 L-Lysine-tRNA (Lys) + 7 L-Methionyl-tRNA (Met) + 33 L-Phenylalanyl-tRNA(Phe) + 20 L-Prolyl-tRNA(Pro) + 60 L-Seryl-tRNA(Ser) + 32 L-Threonyl-tRNA(Thr) + 8 L-Tryptophanyl-tRNA(Trp) + 42 L-Valyl-tRNA(Val) + 36 L-Aspartyl-tRNA(Asp) + 25 L-Glutamyl-tRNA(Glu) -> 2434 H+ + 2434 Phosphate + 1217 ADP + 1217 GDP + 36 tRNA(Tyr) + 26 tRNA(Ala) + 29 tRNA(Arg) + 34 tRNA(Asn) + 6 tRNA(Cys) + 26 tRNA(Gln) + 47 tRNA(Gly) + 11 tRNA(His) + 29 tRNA(Ile) + 66 tRNA(Leu) + 35 tRNA(Lys) + 7 tRNA(Met) + 33 tRNA(Phe) + 20 tRNA(Pro) + 60 tRNA(Ser) + 32 tRNA(Thr) + 8 tRNA(Trp) + 42 tRNA(Val) + 36 tRNA(Asp) + 25 tRNA (Glu) + PAS_chr1-4_0617_peptide | cytoplasm | - | - | -
r_PAS_chr1-4_0619_peptide_translation | 6074 H2O + 3037 ATP + 3037 GTP + 50 L-Tyrosyl-tRNA(Tyr) + 92 L-Alanyl-tRNA(Ala) + 59 L-Arginyl-tRNA(Arg) + 73 L-Asparaginyl-tRNA(Asn) + 19 L-Cysteinyl-tRNA(Cys) + 54 L-Glutaminyl-tRNA(Gln) + 90 Glycyl-tRNA(Gly) + 23 L-Histidyl-tRNA(His) + 126 L-Isoleucyl-tRNA(Ile) + 174 L-Leucyl-tRNA(Leu) + 89 L-Lysine-tRNA (Lys) + 32 L-Methionyl-tRNA (Met) + 81 L-Phenylalanyl-tRNA(Phe) + 50 L-Prolyl-tRNA(Pro) + 146 L-Seryl-tRNA(Ser) + 95 L-Threonyl-tRNA(Thr) + 22 L-Tryptophanyl-tRNA(Trp) + 108 L-Valyl-tRNA(Val) + 60 L-Aspartyl-tRNA(Asp) + 75 L-Glutamyl-tRNA(Glu) -> 6074 H+ + 6074 Phosphate + 3037 ADP + 3037 GDP + 50 tRNA(Tyr) + 92 tRNA(Ala) + 59 tRNA(Arg) + 73 tRNA(Asn) + 19 tRNA(Cys) + 54 tRNA(Gln) + 90 tRNA(Gly) + 23 tRNA(His) + 126 tRNA(Ile) + 174 tRNA(Leu) + 89 tRNA(Lys) + 32 tRNA(Met) + 81 tRNA(Phe) + 50 tRNA(Pro) + 146 tRNA(Ser) + 95 tRNA(Thr) + 22 tRNA(Trp) + 108 tRNA(Val) + 60 tRNA(Asp) + 75 tRNA (Glu) + PAS_chr1-4_0619_peptide | cytoplasm | - | - | -
r_PAS_chr1-4_0632_peptide_translation | 3930 H2O + 1965 ATP + 1965 GTP + 20 L-Tyrosyl-tRNA(Tyr) + 104 L-Alanyl-tRNA(Ala) + 41 L-Arginyl-tRNA(Arg) + 50 L-Asparaginyl-tRNA(Asn) + 11 L-Cysteinyl-tRNA(Cys) + 25 L-Glutaminyl-tRNA(Gln) + 79 Glycyl-tRNA(Gly) + 19 L-Histidyl-tRNA(His) + 62 L-Isoleucyl-tRNA(Ile) + 89 L-Leucyl-tRNA(Leu) + 68 L-Lysine-tRNA (Lys) + 16 L-Methionyl-tRNA (Met) + 28 L-Phenylalanyl-tRNA(Phe) + 53 L-Prolyl-tRNA(Pro) + 65 L-Seryl-tRNA(Ser) + 57 L-Threonyl-tRNA(Thr) + 2 L-Tryptophanyl-tRNA(Trp) + 90 L-Valyl-tRNA(Val) + 45 L-Aspartyl-tRNA(Asp) + 58 L-Glutamyl-tRNA(Glu) -> 3930 H+ + 3930 Phosphate + 1965 ADP + 1965 GDP + 20 tRNA(Tyr) + 104 tRNA(Ala) + 41 tRNA(Arg) + 50 tRNA(Asn) + 11 tRNA(Cys) + 25 tRNA(Gln) + 79 tRNA(Gly) + 19 tRNA(His) + 62 tRNA(Ile) + 89 tRNA(Leu) + 68 tRNA(Lys) + 16 tRNA(Met) + 28 tRNA(Phe) + 53 tRNA(Pro) + 65 tRNA(Ser) + 57 tRNA(Thr) + 2 tRNA(Trp) + 90 tRNA(Val) + 45 tRNA(Asp) + 58 tRNA (Glu) + PAS_chr1-4_0632_peptide | cytoplasm | - | - | -
r_PAS_chr1-4_0644_peptide_translation | 2750 H2O + 1375 ATP + 1375 GTP + 17 L-Tyrosyl-tRNA(Tyr) + 36 L-Alanyl-tRNA(Ala) + 25 L-Arginyl-tRNA(Arg) + 44 L-Asparaginyl-tRNA(Asn) + 5 L-Cysteinyl-tRNA(Cys) + 36 L-Glutaminyl-tRNA(Gln) + 35 Glycyl-tRNA(Gly) + 12 L-Histidyl-tRNA(His) + 65 L-Isoleucyl-tRNA(Ile) + 69 L-Leucyl-tRNA(Leu) + 58 L-Lysine-tRNA (Lys) + 11 L-Methionyl-tRNA (Met) + 25 L-Phenylalanyl-tRNA(Phe) + 34 L-Prolyl-tRNA(Pro) + 52 L-Seryl-tRNA(Ser) + 40 L-Threonyl-tRNA(Thr) + 40 L-Valyl-tRNA(Val) + 42 L-Aspartyl-tRNA(Asp) + 41 L-Glutamyl-tRNA(Glu) -> 2750 H+ + 2750 Phosphate + 1375 ADP + 1375 GDP + 17 tRNA(Tyr) + 36 tRNA(Ala) + 25 tRNA(Arg) + 44 tRNA(Asn) + 5 tRNA(Cys) + 36 tRNA(Gln) + 35 tRNA(Gly) + 12 tRNA(His) + 65 tRNA(Ile) + 69 tRNA(Leu) + 58 tRNA(Lys) + 11 tRNA(Met) + 25 tRNA(Phe) + 34 tRNA(Pro) + 52 tRNA(Ser) + 40 tRNA(Thr) + 40 tRNA(Val) + 42 tRNA(Asp) + 41 tRNA (Glu) + PAS_chr1-4_0644_peptide | cytoplasm | - | - | -
r_PAS_chr1-4_0645_peptide_translation | 2210 H2O + 1105 ATP + 1105 GTP + 19 L-Tyrosyl-tRNA(Tyr) + 32 L-Alanyl-tRNA(Ala) + 28 L-Arginyl-tRNA(Arg) + 22 L-Asparaginyl-tRNA(Asn) + 5 L-Cysteinyl-tRNA(Cys) + 24 L-Glutaminyl-tRNA(Gln) + 29 Glycyl-tRNA(Gly) + 10 L-Histidyl-tRNA(His) + 35 L-Isoleucyl-tRNA(Ile) + 54 L-Leucyl-tRNA(Leu) + 47 L-Lysine-tRNA (Lys) + 9 L-Methionyl-tRNA (Met) + 27 L-Phenylalanyl-tRNA(Phe) + 31 L-Prolyl-tRNA(Pro) + 37 L-Seryl-tRNA(Ser) + 32 L-Threonyl-tRNA(Thr) + 7 L-Tryptophanyl-tRNA(Trp) + 39 L-Valyl-tRNA(Val) + 32 L-Aspartyl-tRNA(Asp) + 33 L-Glutamyl-tRNA(Glu) -> 2210 H+ + 2210 Phosphate + 1105 ADP + 1105 GDP + 19 tRNA(Tyr) + 32 tRNA(Ala) + 28 tRNA(Arg) + 22 tRNA(Asn) + 5 tRNA(Cys) + 24 tRNA(Gln) + 29 tRNA(Gly) + 10 tRNA(His) + 35 tRNA(Ile) + 54 tRNA(Leu) + 47 tRNA(Lys) + 9 tRNA(Met) + 27 tRNA(Phe) + 31 tRNA(Pro) + 37 tRNA(Ser) + 32 tRNA(Thr) + 7 tRNA(Trp) + 39 tRNA(Val) + 32 tRNA(Asp) + 33 tRNA (Glu) + PAS_chr1-4_0645_peptide | cytoplasm | - | - | -
r_PAS_chr1-4_0659_peptide_translation | 686 H2O + 343 ATP + 343 GTP + 5 L-Tyrosyl-tRNA(Tyr) + 20 L-Alanyl-tRNA(Ala) + 3 L-Arginyl-tRNA(Arg) + 4 L-Asparaginyl-tRNA(Asn) + 2 L-Cysteinyl-tRNA(Cys) + L-Glutaminyl-tRNA(Gln) + 14 Glycyl-tRNA(Gly) + L-Histidyl-tRNA(His) + 11 L-Isoleucyl-tRNA(Ile) + 11 L-Leucyl-tRNA(Leu) + 12 L-Lysine-tRNA (Lys) + 2 L-Methionyl-tRNA (Met) + 8 L-Phenylalanyl-tRNA(Phe) + 12 L-Prolyl-tRNA(Pro) + 10 L-Seryl-tRNA(Ser) + 12 L-Threonyl-tRNA(Thr) + 2 L-Tryptophanyl-tRNA(Trp) + 22 L-Valyl-tRNA(Val) + 11 L-Aspartyl-tRNA(Asp) + 8 L-Glutamyl-tRNA(Glu) -> 686 H+ + 686 Phosphate + 343 ADP + 343 GDP + 5 tRNA(Tyr) + 20 tRNA(Ala) + 3 tRNA(Arg) + 4 tRNA(Asn) + 2 tRNA(Cys) + tRNA(Gln) + 14 tRNA(Gly) + tRNA(His) + 11 tRNA(Ile) + 11 tRNA(Leu) + 12 tRNA(Lys) + 2 tRNA(Met) + 8 tRNA(Phe) + 12 tRNA(Pro) + 10 tRNA(Ser) + 12 tRNA(Thr) + 2 tRNA(Trp) + 22 tRNA(Val) + 11 tRNA(Asp) + 8 tRNA (Glu) + PAS_chr1-4_0659_peptide | cytoplasm | - | - | -
r_PAS_chr1-4_0663_peptide_translation | 1106 H2O + 553 ATP + 553 GTP + 7 L-Tyrosyl-tRNA(Tyr) + 21 L-Alanyl-tRNA(Ala) + 11 L-Arginyl-tRNA(Arg) + 17 L-Asparaginyl-tRNA(Asn) + 2 L-Cysteinyl-tRNA(Cys) + 11 L-Glutaminyl-tRNA(Gln) + 13 Glycyl-tRNA(Gly) + 3 L-Histidyl-tRNA(His) + 15 L-Isoleucyl-tRNA(Ile) + 38 L-Leucyl-tRNA(Leu) + 20 L-Lysine-tRNA (Lys) + 7 L-Methionyl-tRNA (Met) + 13 L-Phenylalanyl-tRNA(Phe) + 9 L-Prolyl-tRNA(Pro) + 24 L-Seryl-tRNA(Ser) + 11 L-Threonyl-tRNA(Thr) + 3 L-Tryptophanyl-tRNA(Trp) + 20 L-Valyl-tRNA(Val) + 13 L-Aspartyl-tRNA(Asp) + 18 L-Glutamyl-tRNA(Glu) -> 1106 H+ + 1106 Phosphate + 553 ADP + 553 GDP + 7 tRNA(Tyr) + 21 tRNA(Ala) + 11 tRNA(Arg) + 17 tRNA(Asn) + 2 tRNA(Cys) + 11 tRNA(Gln) + 13 tRNA(Gly) + 3 tRNA(His) + 15 tRNA(Ile) + 38 tRNA(Leu) + 20 tRNA(Lys) + 7 tRNA(Met) + 13 tRNA(Phe) + 9 tRNA(Pro) + 24 tRNA(Ser) + 11 tRNA(Thr) + 3 tRNA(Trp) + 20 tRNA(Val) + 13 tRNA(Asp) + 18 tRNA (Glu) + PAS_chr1-4_0663_peptide | cytoplasm | - | - | -
r_PAS_chr1-4_0669_peptide_translation | 762 H2O + 381 ATP + 381 GTP + 8 L-Tyrosyl-tRNA(Tyr) + 5 L-Alanyl-tRNA(Ala) + 8 L-Arginyl-tRNA(Arg) + 6 L-Asparaginyl-tRNA(Asn) + 4 L-Cysteinyl-tRNA(Cys) + 5 L-Glutaminyl-tRNA(Gln) + 10 Glycyl-tRNA(Gly) + 7 L-Histidyl-tRNA(His) + 20 L-Isoleucyl-tRNA(Ile) + 17 L-Leucyl-tRNA(Leu) + 16 L-Lysine-tRNA (Lys) + 5 L-Methionyl-tRNA (Met) + 6 L-Phenylalanyl-tRNA(Phe) + 10 L-Prolyl-tRNA(Pro) + 16 L-Seryl-tRNA(Ser) + 12 L-Threonyl-tRNA(Thr) + L-Tryptophanyl-tRNA(Trp) + 8 L-Valyl-tRNA(Val) + 15 L-Aspartyl-tRNA(Asp) + 11 L-Glutamyl-tRNA(Glu) -> 762 H+ + 762 Phosphate + 381 ADP + 381 GDP + 8 tRNA(Tyr) + 5 tRNA(Ala) + 8 tRNA(Arg) + 6 tRNA(Asn) + 4 tRNA(Cys) + 5 tRNA(Gln) + 10 tRNA(Gly) + 7 tRNA(His) + 20 tRNA(Ile) + 17 tRNA(Leu) + 16 tRNA(Lys) + 5 tRNA(Met) + 6 tRNA(Phe) + 10 tRNA(Pro) + 16 tRNA(Ser) + 12 tRNA(Thr) + tRNA(Trp) + 8 tRNA(Val) + 15 tRNA(Asp) + 11 tRNA (Glu) + PAS_chr1-4_0669_peptide | cytoplasm | - | - | -
r_PAS_chr1-4_0673_peptide_translation | 1062 H2O + 531 ATP + 531 GTP + 16 L-Tyrosyl-tRNA(Tyr) + 16 L-Alanyl-tRNA(Ala) + 6 L-Arginyl-tRNA(Arg) + 8 L-Asparaginyl-tRNA(Asn) + 4 L-Cysteinyl-tRNA(Cys) + 5 L-Glutaminyl-tRNA(Gln) + 12 Glycyl-tRNA(Gly) + 7 L-Histidyl-tRNA(His) + 27 L-Isoleucyl-tRNA(Ile) + 35 L-Leucyl-tRNA(Leu) + 13 L-Lysine-tRNA (Lys) + 5 L-Methionyl-tRNA (Met) + 21 L-Phenylalanyl-tRNA(Phe) + 8 L-Prolyl-tRNA(Pro) + 26 L-Seryl-tRNA(Ser) + 10 L-Threonyl-tRNA(Thr) + 7 L-Tryptophanyl-tRNA(Trp) + 24 L-Valyl-tRNA(Val) + 7 L-Aspartyl-tRNA(Asp) + 8 L-Glutamyl-tRNA(Glu) -> 1062 H+ + 1062 Phosphate + 531 ADP + 531 GDP + 16 tRNA(Tyr) + 16 tRNA(Ala) + 6 tRNA(Arg) + 8 tRNA(Asn) + 4 tRNA(Cys) + 5 tRNA(Gln) + 12 tRNA(Gly) + 7 tRNA(His) + 27 tRNA(Ile) + 35 tRNA(Leu) + 13 tRNA(Lys) + 5 tRNA(Met) + 21 tRNA(Phe) + 8 tRNA(Pro) + 26 tRNA(Ser) + 10 tRNA(Thr) + 7 tRNA(Trp) + 24 tRNA(Val) + 7 tRNA(Asp) + 8 tRNA (Glu) + PAS_chr1-4_0673_peptide | cytoplasm | - | - | -
r_PAS_chr1-4_0675_peptide_translation | 1870 H2O + 935 ATP + 935 GTP + 25 L-Tyrosyl-tRNA(Tyr) + 23 L-Alanyl-tRNA(Ala) + 18 L-Arginyl-tRNA(Arg) + 26 L-Asparaginyl-tRNA(Asn) + 4 L-Cysteinyl-tRNA(Cys) + 16 L-Glutaminyl-tRNA(Gln) + 20 Glycyl-tRNA(Gly) + 12 L-Histidyl-tRNA(His) + 31 L-Isoleucyl-tRNA(Ile) + 37 L-Leucyl-tRNA(Leu) + 41 L-Lysine-tRNA (Lys) + 8 L-Methionyl-tRNA (Met) + 30 L-Phenylalanyl-tRNA(Phe) + 17 L-Prolyl-tRNA(Pro) + 41 L-Seryl-tRNA(Ser) + 25 L-Threonyl-tRNA(Thr) + 3 L-Tryptophanyl-tRNA(Trp) + 29 L-Valyl-tRNA(Val) + 32 L-Aspartyl-tRNA(Asp) + 29 L-Glutamyl-tRNA(Glu) -> 1870 H+ + 1870 Phosphate + 935 ADP + 935 GDP + 25 tRNA(Tyr) + 23 tRNA(Ala) + 18 tRNA(Arg) + 26 tRNA(Asn) + 4 tRNA(Cys) + 16 tRNA(Gln) + 20 tRNA(Gly) + 12 tRNA(His) + 31 tRNA(Ile) + 37 tRNA(Leu) + 41 tRNA(Lys) + 8 tRNA(Met) + 30 tRNA(Phe) + 17 tRNA(Pro) + 41 tRNA(Ser) + 25 tRNA(Thr) + 3 tRNA(Trp) + 29 tRNA(Val) + 32 tRNA(Asp) + 29 tRNA (Glu) + PAS_chr1-4_0675_peptide | cytoplasm | - | - | -
r_PAS_chr1-4_0685_peptide_translation | 2974 H2O + 1487 ATP + 1487 GTP + 37 L-Tyrosyl-tRNA(Tyr) + 53 L-Alanyl-tRNA(Ala) + 30 L-Arginyl-tRNA(Arg) + 28 L-Asparaginyl-tRNA(Asn) + 5 L-Cysteinyl-tRNA(Cys) + 11 L-Glutaminyl-tRNA(Gln) + 52 Glycyl-tRNA(Gly) + 11 L-Histidyl-tRNA(His) + 63 L-Isoleucyl-tRNA(Ile) + 78 L-Leucyl-tRNA(Leu) + 36 L-Lysine-tRNA (Lys) + 22 L-Methionyl-tRNA (Met) + 54 L-Phenylalanyl-tRNA(Phe) + 23 L-Prolyl-tRNA(Pro) + 54 L-Seryl-tRNA(Ser) + 43 L-Threonyl-tRNA(Thr) + 19 L-Tryptophanyl-tRNA(Trp) + 64 L-Valyl-tRNA(Val) + 34 L-Aspartyl-tRNA(Asp) + 26 L-Glutamyl-tRNA(Glu) -> 2974 H+ + 2974 Phosphate + 1487 ADP + 1487 GDP + 37 tRNA(Tyr) + 53 tRNA(Ala) + 30 tRNA(Arg) + 28 tRNA(Asn) + 5 tRNA(Cys) + 11 tRNA(Gln) + 52 tRNA(Gly) + 11 tRNA(His) + 63 tRNA(Ile) + 78 tRNA(Leu) + 36 tRNA(Lys) + 22 tRNA(Met) + 54 tRNA(Phe) + 23 tRNA(Pro) + 54 tRNA(Ser) + 43 tRNA(Thr) + 19 tRNA(Trp) + 64 tRNA(Val) + 34 tRNA(Asp) + 26 tRNA (Glu) + PAS_chr1-4_0685_peptide | cytoplasm | - | - | -
r_PAS_chr1-4_0696_peptide_translation | 2382 H2O + 1191 ATP + 1191 GTP + 20 L-Tyrosyl-tRNA(Tyr) + 29 L-Alanyl-tRNA(Ala) + 30 L-Arginyl-tRNA(Arg) + 29 L-Asparaginyl-tRNA(Asn) + 9 L-Cysteinyl-tRNA(Cys) + 14 L-Glutaminyl-tRNA(Gln) + 32 Glycyl-tRNA(Gly) + 15 L-Histidyl-tRNA(His) + 24 L-Isoleucyl-tRNA(Ile) + 58 L-Leucyl-tRNA(Leu) + 56 L-Lysine-tRNA (Lys) + 13 L-Methionyl-tRNA (Met) + 31 L-Phenylalanyl-tRNA(Phe) + 25 L-Prolyl-tRNA(Pro) + 39 L-Seryl-tRNA(Ser) + 28 L-Threonyl-tRNA(Thr) + 8 L-Tryptophanyl-tRNA(Trp) + 39 L-Valyl-tRNA(Val) + 37 L-Aspartyl-tRNA(Asp) + 59 L-Glutamyl-tRNA(Glu) -> 2382 H+ + 2382 Phosphate + 1191 ADP + 1191 GDP + 20 tRNA(Tyr) + 29 tRNA(Ala) + 30 tRNA(Arg) + 29 tRNA(Asn) + 9 tRNA(Cys) + 14 tRNA(Gln) + 32 tRNA(Gly) + 15 tRNA(His) + 24 tRNA(Ile) + 58 tRNA(Leu) + 56 tRNA(Lys) + 13 tRNA(Met) + 31 tRNA(Phe) + 25 tRNA(Pro) + 39 tRNA(Ser) + 28 tRNA(Thr) + 8 tRNA(Trp) + 39 tRNA(Val) + 37 tRNA(Asp) + 59 tRNA (Glu) + PAS_chr1-4_0696_peptide | cytoplasm | - | - | -
r_PAS_chr1-4_0697_peptide_translation | 822 H2O + 411 ATP + 411 GTP + 4 L-Tyrosyl-tRNA(Tyr) + 8 L-Alanyl-tRNA(Ala) + 10 L-Arginyl-tRNA(Arg) + 16 L-Asparaginyl-tRNA(Asn) + L-Cysteinyl-tRNA(Cys) + 8 L-Glutaminyl-tRNA(Gln) + 16 Glycyl-tRNA(Gly) + 2 L-Histidyl-tRNA(His) + 18 L-Isoleucyl-tRNA(Ile) + 24 L-Leucyl-tRNA(Leu) + 13 L-Lysine-tRNA (Lys) + 4 L-Methionyl-tRNA (Met) + 7 L-Phenylalanyl-tRNA(Phe) + 7 L-Prolyl-tRNA(Pro) + 14 L-Seryl-tRNA(Ser) + 10 L-Threonyl-tRNA(Thr) + 3 L-Tryptophanyl-tRNA(Trp) + 16 L-Valyl-tRNA(Val) + 11 L-Aspartyl-tRNA(Asp) + 13 L-Glutamyl-tRNA(Glu) -> 822 H+ + 822 Phosphate + 411 ADP + 411 GDP + 4 tRNA(Tyr) + 8 tRNA(Ala) + 10 tRNA(Arg) + 16 tRNA(Asn) + tRNA(Cys) + 8 tRNA(Gln) + 16 tRNA(Gly) + 2 tRNA(His) + 18 tRNA(Ile) + 24 tRNA(Leu) + 13 tRNA(Lys) + 4 tRNA(Met) + 7 tRNA(Phe) + 7 tRNA(Pro) + 14 tRNA(Ser) + 10 tRNA(Thr) + 3 tRNA(Trp) + 16 tRNA(Val) + 11 tRNA(Asp) + 13 tRNA (Glu) + PAS_chr1-4_0697_peptide | cytoplasm | - | - | -
r_PAS_chr1-4_0703_peptide_translation | 2462 H2O + 1231 ATP + 1231 GTP + 13 L-Tyrosyl-tRNA(Tyr) + 26 L-Alanyl-tRNA(Ala) + 29 L-Arginyl-tRNA(Arg) + 25 L-Asparaginyl-tRNA(Asn) + 12 L-Cysteinyl-tRNA(Cys) + 27 L-Glutaminyl-tRNA(Gln) + 25 Glycyl-tRNA(Gly) + 13 L-Histidyl-tRNA(His) + 37 L-Isoleucyl-tRNA(Ile) + 61 L-Leucyl-tRNA(Leu) + 55 L-Lysine-tRNA (Lys) + 10 L-Methionyl-tRNA (Met) + 30 L-Phenylalanyl-tRNA(Phe) + 31 L-Prolyl-tRNA(Pro) + 54 L-Seryl-tRNA(Ser) + 31 L-Threonyl-tRNA(Thr) + 9 L-Tryptophanyl-tRNA(Trp) + 39 L-Valyl-tRNA(Val) + 41 L-Aspartyl-tRNA(Asp) + 47 L-Glutamyl-tRNA(Glu) -> 2462 H+ + 2462 Phosphate + 1231 ADP + 1231 GDP + 13 tRNA(Tyr) + 26 tRNA(Ala) + 29 tRNA(Arg) + 25 tRNA(Asn) + 12 tRNA(Cys) + 27 tRNA(Gln) + 25 tRNA(Gly) + 13 tRNA(His) + 37 tRNA(Ile) + 61 tRNA(Leu) + 55 tRNA(Lys) + 10 tRNA(Met) + 30 tRNA(Phe) + 31 tRNA(Pro) + 54 tRNA(Ser) + 31 tRNA(Thr) + 9 tRNA(Trp) + 39 tRNA(Val) + 41 tRNA(Asp) + 47 tRNA (Glu) + PAS_chr1-4_0703_peptide | cytoplasm | - | - | -
r_PAS_chr2-1_0011_peptide_translation | 2670 H2O + 1335 ATP + 1335 GTP + 17 L-Tyrosyl-tRNA(Tyr) + 29 L-Alanyl-tRNA(Ala) + 26 L-Arginyl-tRNA(Arg) + 30 L-Asparaginyl-tRNA(Asn) + 8 L-Cysteinyl-tRNA(Cys) + 22 L-Glutaminyl-tRNA(Gln) + 44 Glycyl-tRNA(Gly) + 18 L-Histidyl-tRNA(His) + 49 L-Isoleucyl-tRNA(Ile) + 80 L-Leucyl-tRNA(Leu) + 56 L-Lysine-tRNA (Lys) + 8 L-Methionyl-tRNA (Met) + 28 L-Phenylalanyl-tRNA(Phe) + 23 L-Prolyl-tRNA(Pro) + 62 L-Seryl-tRNA(Ser) + 33 L-Threonyl-tRNA(Thr) + 5 L-Tryptophanyl-tRNA(Trp) + 37 L-Valyl-tRNA(Val) + 45 L-Aspartyl-tRNA(Asp) + 47 L-Glutamyl-tRNA(Glu) -> 2670 H+ + 2670 Phosphate + 1335 ADP + 1335 GDP + 17 tRNA(Tyr) + 29 tRNA(Ala) + 26 tRNA(Arg) + 30 tRNA(Asn) + 8 tRNA(Cys) + 22 tRNA(Gln) + 44 tRNA(Gly) + 18 tRNA(His) + 49 tRNA(Ile) + 80 tRNA(Leu) + 56 tRNA(Lys) + 8 tRNA(Met) + 28 tRNA(Phe) + 23 tRNA(Pro) + 62 tRNA(Ser) + 33 tRNA(Thr) + 5 tRNA(Trp) + 37 tRNA(Val) + 45 tRNA(Asp) + 47 tRNA (Glu) + PAS_chr2-1_0011_peptide | cytoplasm | - | - | -
r_PAS_chr2-1_0014_peptide_translation | 1674 H2O + 837 ATP + 837 GTP + 9 L-Tyrosyl-tRNA(Tyr) + 28 L-Alanyl-tRNA(Ala) + 24 L-Arginyl-tRNA(Arg) + 12 L-Asparaginyl-tRNA(Asn) + L-Cysteinyl-tRNA(Cys) + 16 L-Glutaminyl-tRNA(Gln) + 31 Glycyl-tRNA(Gly) + 13 L-Histidyl-tRNA(His) + 23 L-Isoleucyl-tRNA(Ile) + 34 L-Leucyl-tRNA(Leu) + 30 L-Lysine-tRNA (Lys) + 2 L-Methionyl-tRNA (Met) + 28 L-Phenylalanyl-tRNA(Phe) + 29 L-Prolyl-tRNA(Pro) + 29 L-Seryl-tRNA(Ser) + 18 L-Threonyl-tRNA(Thr) + 7 L-Tryptophanyl-tRNA(Trp) + 23 L-Valyl-tRNA(Val) + 30 L-Aspartyl-tRNA(Asp) + 31 L-Glutamyl-tRNA(Glu) -> 1674 H+ + 1674 Phosphate + 837 ADP + 837 GDP + 9 tRNA(Tyr) + 28 tRNA(Ala) + 24 tRNA(Arg) + 12 tRNA(Asn) + tRNA(Cys) + 16 tRNA(Gln) + 31 tRNA(Gly) + 13 tRNA(His) + 23 tRNA(Ile) + 34 tRNA(Leu) + 30 tRNA(Lys) + 2 tRNA(Met) + 28 tRNA(Phe) + 29 tRNA(Pro) + 29 tRNA(Ser) + 18 tRNA(Thr) + 7 tRNA(Trp) + 23 tRNA(Val) + 30 tRNA(Asp) + 31 tRNA (Glu) + PAS_chr2-1_0014_peptide | cytoplasm | - | - | -
r_PAS_chr2-1_0016_peptide_translation | 918 H2O + 459 ATP + 459 GTP + 6 L-Tyrosyl-tRNA(Tyr) + 16 L-Alanyl-tRNA(Ala) + 3 L-Arginyl-tRNA(Arg) + 13 L-Asparaginyl-tRNA(Asn) + 3 L-Cysteinyl-tRNA(Cys) + 6 L-Glutaminyl-tRNA(Gln) + 19 Glycyl-tRNA(Gly) + 6 L-Histidyl-tRNA(His) + 12 L-Isoleucyl-tRNA(Ile) + 21 L-Leucyl-tRNA(Leu) + 16 L-Lysine-tRNA (Lys) + 3 L-Methionyl-tRNA (Met) + 11 L-Phenylalanyl-tRNA(Phe) + 14 L-Prolyl-tRNA(Pro) + 16 L-Seryl-tRNA(Ser) + 13 L-Threonyl-tRNA(Thr) + 5 L-Tryptophanyl-tRNA(Trp) + 18 L-Valyl-tRNA(Val) + 14 L-Aspartyl-tRNA(Asp) + 14 L-Glutamyl-tRNA(Glu) -> 918 H+ + 918 Phosphate + 459 ADP + 459 GDP + 6 tRNA(Tyr) + 16 tRNA(Ala) + 3 tRNA(Arg) + 13 tRNA(Asn) + 3 tRNA(Cys) + 6 tRNA(Gln) + 19 tRNA(Gly) + 6 tRNA(His) + 12 tRNA(Ile) + 21 tRNA(Leu) + 16 tRNA(Lys) + 3 tRNA(Met) + 11 tRNA(Phe) + 14 tRNA(Pro) + 16 tRNA(Ser) + 13 tRNA(Thr) + 5 tRNA(Trp) + 18 tRNA(Val) + 14 tRNA(Asp) + 14 tRNA (Glu) + PAS_chr2-1_0016_peptide | cytoplasm | - | - | -
r_PAS_chr2-1_0037_peptide_translation | 1230 H2O + 615 ATP + 615 GTP + 12 L-Tyrosyl-tRNA(Tyr) + 19 L-Alanyl-tRNA(Ala) + 14 L-Arginyl-tRNA(Arg) + 8 L-Asparaginyl-tRNA(Asn) + 4 L-Cysteinyl-tRNA(Cys) + 12 L-Glutaminyl-tRNA(Gln) + 36 Glycyl-tRNA(Gly) + 3 L-Histidyl-tRNA(His) + 16 L-Isoleucyl-tRNA(Ile) + 28 L-Leucyl-tRNA(Leu) + 22 L-Lysine-tRNA (Lys) + 7 L-Methionyl-tRNA (Met) + 13 L-Phenylalanyl-tRNA(Phe) + 13 L-Prolyl-tRNA(Pro) + 11 L-Seryl-tRNA(Ser) + 21 L-Threonyl-tRNA(Thr) + 5 L-Tryptophanyl-tRNA(Trp) + 24 L-Valyl-tRNA(Val) + 14 L-Aspartyl-tRNA(Asp) + 25 L-Glutamyl-tRNA(Glu) -> 1230 H+ + 1230 Phosphate + 615 ADP + 615 GDP + 12 tRNA(Tyr) + 19 tRNA(Ala) + 14 tRNA(Arg) + 8 tRNA(Asn) + 4 tRNA(Cys) + 12 tRNA(Gln) + 36 tRNA(Gly) + 3 tRNA(His) + 16 tRNA(Ile) + 28 tRNA(Leu) + 22 tRNA(Lys) + 7 tRNA(Met) + 13 tRNA(Phe) + 13 tRNA(Pro) + 11 tRNA(Ser) + 21 tRNA(Thr) + 5 tRNA(Trp) + 24 tRNA(Val) + 14 tRNA(Asp) + 25 tRNA (Glu) + PAS_chr2-1_0037_peptide | cytoplasm | - | - | -
r_PAS_chr2-1_0047_peptide_translation | 606 H2O + 303 ATP + 303 GTP + 4 L-Tyrosyl-tRNA(Tyr) + 11 L-Alanyl-tRNA(Ala) + 5 L-Arginyl-tRNA(Arg) + 6 L-Asparaginyl-tRNA(Asn) + 5 L-Cysteinyl-tRNA(Cys) + 3 L-Glutaminyl-tRNA(Gln) + 17 Glycyl-tRNA(Gly) + 3 L-Histidyl-tRNA(His) + 8 L-Isoleucyl-tRNA(Ile) + 13 L-Leucyl-tRNA(Leu) + 12 L-Lysine-tRNA (Lys) + 6 L-Methionyl-tRNA (Met) + 4 L-Phenylalanyl-tRNA(Phe) + 4 L-Prolyl-tRNA(Pro) + 10 L-Seryl-tRNA(Ser) + 7 L-Threonyl-tRNA(Thr) + L-Tryptophanyl-tRNA(Trp) + 9 L-Valyl-tRNA(Val) + 7 L-Aspartyl-tRNA(Asp) + 16 L-Glutamyl-tRNA(Glu) -> 606 H+ + 606 Phosphate + 303 ADP + 303 GDP + 4 tRNA(Tyr) + 11 tRNA(Ala) + 5 tRNA(Arg) + 6 tRNA(Asn) + 5 tRNA(Cys) + 3 tRNA(Gln) + 17 tRNA(Gly) + 3 tRNA(His) + 8 tRNA(Ile) + 13 tRNA(Leu) + 12 tRNA(Lys) + 6 tRNA(Met) + 4 tRNA(Phe) + 4 tRNA(Pro) + 10 tRNA(Ser) + 7 tRNA(Thr) + tRNA(Trp) + 9 tRNA(Val) + 7 tRNA(Asp) + 16 tRNA (Glu) + PAS_chr2-1_0047_peptide | cytoplasm | - | - | -